Terpenoid backbone biosynthesis - Novosphingobium sp. EMRT-2
KEGG pathway nor00900
Organism: Novosphingobium sp. EMRT-2 (Prokaryotes > Bacteria > Alphaproteobacteria > Novosphingobium)
Derived from the reference map by orthology, which does not show that the pathway is active here.
Class: Metabolism > Metabolism of terpenoids and polyketides

C5 isoprenoid biosynthesis, non-mevalonate pathway (module M00096, partly present)
1) D-Glyceraldehyde 3-phosphate + Pyruvate <=> 1-Deoxy-D-xylulose 5-phosphate. Pyruvate + D-Glyceraldehyde 3-phosphate <=> 1-Deoxy-D-xylulose 5-phosphate + CO2 (R05636, EC 2.2.1.7). Catalysed by 1-deoxy-D-xylulose-5-phosphate synthase: FA702_10800, FA702_04995.
2) 1-Deoxy-D-xylulose 5-phosphate => 2-C-Methyl-D-erythritol 4-phosphate. 2-C-Methyl-D-erythritol 4-phosphate + NADP+ <=> 1-Deoxy-D-xylulose 5-phosphate + NADPH + H+ (R05688, EC 1.1.1.267). Catalysed by 1-deoxy-D-xylulose-5-phosphate reductoisomerase: FA702_00195.
3) 2-C-Methyl-D-erythritol 4-phosphate => 4-(Cytidine 5'-diphospho)-2-C-methyl-D-erythritol. 2-C-Methyl-D-erythritol 4-phosphate + CTP <=> 4-(Cytidine 5'-diphospho)-2-C-methyl-D-erythritol + Diphosphate (R05633, EC 2.7.7.60). Catalysed by 2-C-methyl-D-erythritol 4-phosphate cytidylyltransferase / 2-C-methyl-D-erythritol 2,4-cyclodiphosphate synthase: FA702_02165.
4) 4-(Cytidine 5'-diphospho)-2-C-methyl-D-erythritol => 2-Phospho-4-(cytidine 5'-diphospho)-2-C-methyl-D-erythritol. 4-(Cytidine 5'-diphospho)-2-C-methyl-D-erythritol + ATP <=> 2-Phospho-4-(cytidine 5'-diphospho)-2-C-methyl-D-erythritol + ADP (R05634, EC 2.7.1.148). Catalysed by 4-diphosphocytidyl-2-C-methyl-D-erythritol kinase: FA702_03550.
5) 2-Phospho-4-(cytidine 5'-diphospho)-2-C-methyl-D-erythritol => 2-C-Methyl-D-erythritol 2,4-cyclodiphosphate. 2-Phospho-4-(cytidine 5'-diphospho)-2-C-methyl-D-erythritol <=> 2-C-Methyl-D-erythritol 2,4-cyclodiphosphate + CMP (R05637, EC 4.6.1.12). Catalysed by 2-C-methyl-D-erythritol 4-phosphate cytidylyltransferase / 2-C-methyl-D-erythritol 2,4-cyclodiphosphate synthase: FA702_02165.
6) 2-C-Methyl-D-erythritol 2,4-cyclodiphosphate => 1-Hydroxy-2-methyl-2-butenyl 4-diphosphate. 2-C-Methyl-D-erythritol 2,4-cyclodiphosphate + 2 Reduced ferredoxin <=> 1-Hydroxy-2-methyl-2-butenyl 4-diphosphate + H2O + 2 Oxidized ferredoxin (R08689, EC 1.17.7.1). Catalysed by (E)-4-hydroxy-3-methylbut-2-enyl-diphosphate synthase: ispG (FA702_13080). Alternatively: 1-Hydroxy-2-methyl-2-butenyl 4-diphosphate + H2O + Oxidized flavodoxin <=> 2-C-Methyl-D-erythritol 2,4-cyclodiphosphate + Reduced flavodoxin (R10859, EC 1.17.7.3). Catalysed by (E)-4-hydroxy-3-methylbut-2-enyl-diphosphate synthase: ispG.
7) 1-Hydroxy-2-methyl-2-butenyl 4-diphosphate => Isopentenyl diphosphate. 1-Hydroxy-2-methyl-2-butenyl 4-diphosphate + 2 Reduced ferredoxin + 2 H+ <=> Isopentenyl diphosphate + 2 Oxidized ferredoxin + H2O (R05884, EC 1.17.7.4). Catalysed by 4-hydroxy-3-methylbut-2-en-1-yl diphosphate reductase: ispH (FA702_05020), ispH (FA702_07010).
8) Isopentenyl diphosphate <=> Dimethylallyl diphosphate. Reaction R01123. No gene is listed for this step.

C10-C20 isoprenoid biosynthesis, bacteria (module M00364, partly present)
1) Dimethylallyl diphosphate + Isopentenyl diphosphate => Geranyl diphosphate. Dimethylallyl diphosphate + Isopentenyl diphosphate <=> Diphosphate + Geranyl diphosphate (R01658, EC 2.5.1.1). Catalysed by farnesyl diphosphate synthase: FA702_17150.
2) Geranyl diphosphate + Isopentenyl diphosphate => trans,trans-Farnesyl diphosphate. Geranyl diphosphate + Isopentenyl diphosphate <=> Diphosphate + trans,trans-Farnesyl diphosphate (R02003, EC 2.5.1.10). Catalysed by farnesyl diphosphate synthase: FA702_17150.
3) trans,trans-Farnesyl diphosphate + Isopentenyl diphosphate => Geranylgeranyl diphosphate. Reaction R02061. No gene is listed for this step.

Further reactions
  Acetyl-CoA <=> Acetoacetyl-CoA. 2 Acetyl-CoA <=> CoA + Acetoacetyl-CoA (R00238, EC 2.3.1.9). Catalysed by acetyl-CoA C-acetyltransferase: FA702_04180, FA702_21135, FA702_05420, FA702_07100, FA702_12985, FA702_07960, FA702_08020, FA702_05230, FA702_19890.
  1-Hydroxy-2-methyl-2-butenyl 4-diphosphate => Dimethylallyl diphosphate. Dimethylallyl diphosphate + 2 Oxidized ferredoxin + H2O <=> 1-Hydroxy-2-methyl-2-butenyl 4-diphosphate + 2 Reduced ferredoxin + 2 H+ (R08210, EC 1.17.7.4). Catalysed by 4-hydroxy-3-methylbut-2-en-1-yl diphosphate reductase: ispH.
  trans,trans-Farnesyl diphosphate => di-trans,poly-cis-Undecaprenyl diphosphate. trans,trans-Farnesyl diphosphate + 8 Isopentenyl diphosphate <=> di-trans,poly-cis-Undecaprenyl diphosphate + 8 Diphosphate (R06447, EC 2.5.1.31). Catalysed by undecaprenyl diphosphate synthase: uppS (FA702_00185).
  trans,trans-Farnesyl diphosphate => all-trans-Octaprenyl diphosphate. trans,trans-Farnesyl diphosphate + 5 Isopentenyl diphosphate <=> all-trans-Octaprenyl diphosphate + 5 Diphosphate (R09248, EC 2.5.1.90). Catalysed by octaprenyl-diphosphate synthase: FA702_06805.
